KBase model GCF_001042405.1: Glycolysis / Gluconeogenesis
Organism: Lactobacillus acetotolerans
12 reactions and 17 genes.
The model file names no subsystems; reactions are grouped by the subsystem or pathway that their identifiers have in BiGG, VMH, KEGG or MetaCyc, so a group may be only a fragment of its pathway.

1. Salicin 6-phosphate glucohydrolase, EC 3.2.1.86
   H2O + Salicin-6P -> beta-D-Glucose 6-phosphate + Saligenin  (cytosol)
   Genes: LBAT_RS06745 and LBAT_RS01320 and LBAT_RS04970 and LBAT_RS06835 and LBAT_RS04930

2. beta-D-Glucose 6-phosphate ketol-isomerase, EC 5.3.1.9
   beta-D-Glucose 6-phosphate <-> D-fructose-6-phosphate  (cytosol)
   Genes: LBAT_RS05465

3. alpha-D-Glucose 6-phosphate ketol-isomerase, EC 5.1.3.15, 5.3.1.9
   D-glucose-6-phosphate <-> beta-D-Glucose 6-phosphate  (cytosol)
   Genes: LBAT_RS05465

4. D-Glyceraldehyde-3-phosphate:NAD+ oxidoreductase(phosphorylating), EC 1.2.1.12, 1.2.1.59
   NAD + Phosphate + Glyceraldehyde3-phosphate <-> NADH + H+ + 1,3-Bisphospho-D-glycerate  (cytosol)
   Genes: LBAT_RS05785

5. ATP:3-phospho-D-glycerate 1-phosphotransferase, EC 2.7.2.3
   ATP + 3-Phosphoglycerate <-> ADP + 1,3-Bisphospho-D-glycerate  (cytosol)
   Genes: LBAT_RS05780

6. (S)-Lactate:NAD+ oxidoreductase, EC 1.1.1.27
   NAD + L-Lactate <-> NADH + Pyruvate + H+  (cytosol)
   Genes: LBAT_RS04190 and LBAT_RS03015 and LBAT_RS01640

7. ATP:pyruvate 2-O-phosphotransferase, EC 2.7.1.40
   ATP + Pyruvate <-> ADP + Phosphoenolpyruvate + H+  (cytosol)
   Genes: LBAT_RS04835

8. 2-phospho-D-glycerate hydro-lyase (phosphoenolpyruvate-forming), EC 4.2.1.11
   2-Phospho-D-glycerate <-> H2O + Phosphoenolpyruvate  (cytosol)
   Genes: LBAT_RS03760

9. D-glyceraldehyde-3-phosphate aldose-ketose-isomerase, EC 5.3.1.1
   Glyceraldehyde3-phosphate <-> Glycerone-phosphate  (cytosol)
   Genes: LBAT_RS05775

10. Arbutin 6-phosphate glucohydrolase, EC 3.2.1.86
   H2O + Arbutin-6P -> Quinol + beta-D-Glucose 6-phosphate  (cytosol)
   Genes: LBAT_RS06745 and LBAT_RS01320 and LBAT_RS04970 and LBAT_RS06835 and LBAT_RS04930

11. 2-Phospho-D-glycerate 2,3-phosphomutase, EC 5.4.2.1, 5.4.2.11, 5.4.2.12
   2-Phospho-D-glycerate <-> 3-Phosphoglycerate  (cytosol)
   Genes: LBAT_RS01055 and LBAT_RS01950

12. Ethanol:NAD+ oxidoreductase, EC 1.1.1.1, 1.1.1.71
   NAD + Ethanol <-> NADH + H+ + Acetaldehyde  (cytosol)
   Genes: LBAT_RS06855